Nitrogen metabolism in Bacillus cereus (strain Q1)
Subsystem of Path2Models BMID000000140818, a genome-scale metabolic model of Bacillus cereus (strain Q1). It holds 22 reactions and 40 genes.
The model assigns no subsystems; reactions are grouped by the KEGG pathway of their KEGG reaction, so a group may be only a fragment of its pathway. Arrows are two-way because the pipeline did not curate directions.

1. L-Glutamate:ammonia ligase (ADP-forming) (MNXR32767_i), EC 6.3.1.2
   H(+) + L-glutamine zwitterion + ADP + phosphate ⇌ NH4(+) + ATP + L-glutamate  (intracellular)
   Genes: BCQ_3498 or BCQ_0528 or BCQ_2956 or MetaCyc_GJ7M_3485_MONOMER
   KEGG R00253

2. L-Glutamate:NADP+ oxidoreductase (transaminating) (MNXR31609_i), EC 1.4.1.13
   H(+) + 2-oxoglutarate + L-glutamine zwitterion + NADPH ⇌ NADP(+) + 2 L-glutamate  (intracellular)
   Genes: BCQ_0558 or BCQ_1560 or BCQ_1614 or BCQ_1214 or BCQ_1770 or BCQ_2188 or MetaCyc_GJ7M_548_MONOMER
   KEGG R00114

3. L-glutamate:NAD+ oxidoreductase (transaminating) (MNXR31608_i), EC 1.4.1.14
   H(+) + NADH(2-) + 2-oxoglutarate + L-glutamine zwitterion ⇌ NAD(+) + 2 L-glutamate  (intracellular)
   Genes: BCQ_0558 or BCQ_1560 or BCQ_1614 or BCQ_1214 or BCQ_1770 or BCQ_2188
   KEGG R00093

4. L-glutamate:NAD+ oxidoreductase (deaminating) (MNXR32818_i), EC 1.4.1.2, 1.4.1.3, 1.4.1.4
   H2O + NAD(+) + L-glutamate ⇌ H(+) + NADH(2-) + NH4(+) + 2-oxoglutarate  (intracellular)
   Genes: BCQ_1560 or BCQ_0558 or BCQ_1614 or MetaCyc_GJ7M_1547_MONOMER
   KEGG R00243

5. L-Glutamate:NADP+ oxidoreductase (deaminating) (MNXR33333_i), EC 1.4.1.13, 1.4.1.2, 1.4.1.3, 1.4.1.4
   H2O + NADP(+) + L-glutamate ⇌ H(+) + NH4(+) + 2-oxoglutarate + NADPH  (intracellular)
   Genes: BCQ_0558 or BCQ_1560 or BCQ_1614 or MetaCyc_GJ7M_548_MONOMER or MetaCyc_GJ7M_1547_MONOMER
   KEGG R00248

6. L-glutamate:ferredoxin oxidoreductase (transaminating) (MNXR35431_i), EC 1.4.7.1
   2 H(+) + 2 reduced ferredoxin + 2-oxoglutarate + L-glutamine zwitterion ⇌ 2 oxidized ferredoxin + 2 L-glutamate  (intracellular)
   Genes: MetaCyc_GJ7M_3433_MONOMER
   KEGG R00021

7. Ammonia:ferredoxin oxidoreductase (MNXR56716_i), EC 1.7.7.1
   7 H(+) + nitrite + 6 reduced ferredoxin ⇌ NH4(+) + 6 oxidized ferredoxin + 2 H2O  (intracellular)
   Genes: BCQ_1497 or BCQ_2120 or BCQ_2121 or MetaCyc_GJ7M_1484_MONOMER
   KEGG R00790

8. nitrite:ferredoxin oxidoreductase (MNXR7602_i), EC 1.7.7.2
   nitrite + 2 oxidized ferredoxin + H2O ⇌ 2 reduced ferredoxin + nitrate  (intracellular)
   Genes: BCQ_2102 or BCQ_2103 or BCQ_2104 or BCQ_2105 or MetaCyc_GJ7M_2091_MONOMER or MetaCyc_GJ7M_2092_MONOMER
   KEGG R00791

9. reduced ferredoxin:dinitrogen oxidoreductase (ATP-hydrolysing) (MNXR56267_i), EC 1.18.6.1
   8 H(+) + 8 reduced ferredoxin + 16 H2O + 16 ATP + dinitrogen ⇌ 2 NH4(+) + 8 oxidized ferredoxin + 16 ADP + 16 phosphate + H2  (intracellular)
   Genes: BCQ_1450 or BCQ_3332
   KEGG R05185

10. Formamide amidohydrolase (MNXR2273_i), EC 3.5.1.49
   formamide + H2O ⇌ NH4(+) + formate  (intracellular)
   Genes: BCQ_3727 or MetaCyc_GJ7M_2459_MONOMER or MetaCyc_GJ7M_3715_MONOMER
   KEGG R00524

11. ammonia:NAD+ oxidoreductase (MNXR7368_i), EC 1.7.1.10, 1.7.99.1
   2 H(+) + NADH(2-) + hydroxylamine ⇌ NH4(+) + H2O + NAD(+)  (intracellular)
   Genes: BCQ_3244 or MetaCyc_GJ7M_3231_MONOMER
   KEGG R00143

12. NIRBD-RXN.c (MNXR55793_i), EC 1.6.6.-, 1.7.1.4
   5 H(+) + 3 NADH(2-) + nitrite ⇌ NH4(+) + 2 H2O + 3 NAD(+)  (intracellular)
   Genes: BCQ_2120 or BCQ_2121 or BCQ_1497
   KEGG R00787

13. nitrite:NAD+ oxidoreductase (MNXR10236_i), EC 1.17.3.2, 1.7.1.1, 1.7.1.2
   H(+) + NADH(2-) + nitrate ⇌ nitrite + H2O + NAD(+)  (intracellular)
   Genes: BCQ_2102 or BCQ_2103 or BCQ_2104 or BCQ_2105 or MetaCyc_GJ7M_2091_MONOMER or MetaCyc_GJ7M_2092_MONOMER
   KEGG R00794

14. nitrite:acceptor oxidoreductase (MNXR56726_i), EC 1.7.99.4
   nitrite + H2O + an oxidized electron acceptor ⇌ nitrate + AH2  (intracellular)
   Genes: BCQ_2102 or BCQ_2103 or BCQ_2104 or BCQ_2105 or MetaCyc_GJ7M_2089_MONOMER or MetaCyc_GJ7M_2090_MONOMER or MetaCyc_GJ7M_2091_MONOMER or MetaCyc_GJ7M_2092_MONOMER
   KEGG R00798

15. nitrite:NADP+ oxidoreductase (MNXR6576_i), EC 1.7.1.1, 1.7.1.2, 1.7.1.3
   H(+) + nitrate + NADPH ⇌ nitrite + H2O + NADP(+)  (intracellular)
   Genes: BCQ_2102 or BCQ_2103 or BCQ_2104 or BCQ_2105 or MetaCyc_GJ7M_2091_MONOMER or MetaCyc_GJ7M_2092_MONOMER
   KEGG R00796

16. Nitrite reductase (NAD(P)H) (MNXR55794_i), EC 1.7.1.4
   5 H(+) + nitrite + 3 NADPH ⇌ NH4(+) + 2 H2O + 3 NADP(+)  (intracellular)
   Genes: BCQ_2120 or BCQ_2121 or BCQ_1497 or MetaCyc_GJ7M_2107_MONOMER or MetaCyc_GJ7M_2108_MONOMER
   KEGG R00789

17. nitrous-oxide:NADP+ oxidoreductase (MNXR9366_i), EC 1.7.1.14, 1.7.2.5
   H2O + NADP(+) + dinitrogen oxide ⇌ H(+) + 2 nitric oxide + NADPH  (intracellular)
   Genes: MetaCyc_GJ7M_678_MONOMER
   KEGG R09446

18. Reduced flavodoxin:dinitrogen oxidoreductase (ATP-hydrolysing) (MNXR59798_i), EC 1.19.6.1
   H2O + ATP + 6 a reduced flavodoxin + dinitrogen ⇌ 2 NH4(+) + 6 an oxidized flavodoxin + ADP + phosphate  (intracellular)
   Genes: BCQ_1450 or BCQ_3332
   KEGG R05186

19. ammonia:ferricytochrome-c oxidoreductase (MNXR16264_i), EC 1.7.2.2
   6 H(+) + nitrite + 6 ferrocytochrome c ⇌ NH4(+) + 2 H2O + 6 ferricytochrome c  (intracellular)
   Genes: BCQ_1497 or BCQ_2120 or BCQ_2121
   KEGG R05712

20. Carbon-dioxide:ammonia ligase (ADP-forming,carbamate-phosphorylating) (MNXR6370_i), EC 6.3.4.16
   3 H(+) + carbamoyl phosphate(2-) + 2 ADP + phosphate ⇌ CO(2) + NH4(+) + H2O + 2 ATP  (intracellular)
   Genes: MetaCyc_GJ7M_3660_MONOMER or MetaCyc_GJ7M_3661_MONOMER
   KEGG R00149

21. carbonate hydro-lyase (carbon-dioxide-forming) (MNXR2856_i), EC 1.6.5.4, 4.2.1.1
   H(+) + bicarbonate ⇌ CO(2) + H2O  (intracellular)
   Genes: BCQ_4608 or MetaCyc_GJ7M_2965_MONOMER
   KEGG R00132, R10092

22. ethylnitronate:oxygen 2-oxidoreductase (nitrite-forming) (MNXR59104_i), EC 1.13.12.16
   H(+) + nitrite + H2O + flavin mononucleotide + acetaldehyde ⇌ FMNH2 + nitroethane + dioxygen  (intracellular)
   Genes: BCQ_1441
   KEGG R00025

Genes: BCQ_0558, BCQ_1560, BCQ_1614, BCQ_1214, BCQ_1770, BCQ_2188, MetaCyc_GJ7M_548_MONOMER, MetaCyc_GJ7M_1547_MONOMER, BCQ_3498, BCQ_0528, BCQ_2956, MetaCyc_GJ7M_3485_MONOMER, BCQ_3727, MetaCyc_GJ7M_2459_MONOMER, MetaCyc_GJ7M_3715_MONOMER, BCQ_2102, BCQ_2103, BCQ_2104, BCQ_2105, MetaCyc_GJ7M_2089_MONOMER, MetaCyc_GJ7M_2090_MONOMER, MetaCyc_GJ7M_2091_MONOMER, MetaCyc_GJ7M_2092_MONOMER, BCQ_1441, BCQ_3244, MetaCyc_GJ7M_3231_MONOMER, BCQ_2120, BCQ_2121, BCQ_1497, MetaCyc_GJ7M_2107_MONOMER, MetaCyc_GJ7M_2108_MONOMER, MetaCyc_GJ7M_1484_MONOMER, BCQ_4608, MetaCyc_GJ7M_2965_MONOMER, BCQ_1450, BCQ_3332, MetaCyc_GJ7M_678_MONOMER, MetaCyc_GJ7M_3433_MONOMER, MetaCyc_GJ7M_3660_MONOMER, MetaCyc_GJ7M_3661_MONOMER